One subsystem of blankName (saracardoso/Metabolic_Models), a genome-scale metabolic model of Homo sapiens: 62 reactions and 71 genes.

- 2 H+ + O2 + testosterone -> 19-hydroxytestosterone + H2O in the cytosol. MAR02029 (EC 1.14.14.1), encoded by CYP3A43 or CYP2D6 or CYP3A5 or CYP2C18 or CYP2E1 or CYP2J2 or CYP19A1 or CYP1B1 or CYP2C9 or CYP2C8 or CYP1A1 or CYP1A2 or CYP4B1 or CYP2U1 or CYP3A4 or CYP3A7 or CYP2C19 or CYP2S1 or CYP4F11 or CYP4Z1 or CYP4F12 or CYP4X1 or CYP4F8 or CYP2B6 or CYP2F1 or CYP2A13 or CYP2A7 or CYP2A6 or CYP3A7-CYP3A51P.
- 19-hydroxytestosterone + 2 H+ + O2 -> 19-oxo-testosterone + 2 H2O in the cytosol. MAR02030 (EC 1.14.14.1), encoded by CYP3A43 or CYP2D6 or CYP3A5 or CYP2C18 or CYP2E1 or CYP2J2 or CYP19A1 or CYP1B1 or CYP2C9 or CYP2C8 or CYP1A1 or CYP1A2 or CYP4B1 or CYP2U1 or CYP3A4 or CYP3A7 or CYP2C19 or CYP2S1 or CYP4F11 or CYP4Z1 or CYP4F12 or CYP4X1 or CYP4F8 or CYP2B6 or CYP2F1 or CYP2A13 or CYP2A7 or CYP2A6 or CYP3A7-CYP3A51P. Closed in the default model.
- 19-oxo-testosterone + NADPH + O2 -> estradiol-17beta + formate + H2O + NADP+ in the cytosol. MAR02031 (EC 1.14.14.1), encoded by CYP3A43 or CYP2D6 or CYP3A5 or CYP2C18 or CYP2E1 or CYP2J2 or CYP19A1 or CYP1B1 or CYP2C9 or CYP2C8 or CYP1A1 or CYP1A2 or CYP4B1 or CYP2U1 or CYP3A4 or CYP3A7 or CYP2C19 or CYP2S1 or CYP4F11 or CYP4Z1 or CYP4F12 or CYP4X1 or CYP4F8 or CYP2B6 or CYP2F1 or CYP2A13 or CYP2A7 or CYP2A6 or CYP3A7-CYP3A51P. Closed in the default model.
- estradiol-17beta + H+ + NADPH + O2 -> 2-hydroxyestradiol-17beta + H2O + NADP+ in the cytosol. MAR02042 (EC 1.14.14.1), encoded by CYP3A43 or CYP2D6 or CYP3A5 or CYP2C18 or CYP2E1 or CYP2J2 or CYP19A1 or CYP1B1 or CYP2C9 or CYP2C8 or CYP1A1 or CYP1A2 or CYP4B1 or CYP2U1 or CYP3A4 or CYP3A7 or CYP2C19 or CYP2S1 or CYP4F11 or CYP4Z1 or CYP4F12 or CYP4X1 or CYP4F8 or CYP2B6 or CYP2F1 or CYP2A13 or CYP2A7 or CYP2A6. PMID 9380738.
- 2-hydroxy-3-methoxy-17beta-estradiol + H+ + SAH <-> 2-hydroxyestradiol-17beta + SAM in the cytosol. MAR02044 (EC 2.1.1.6), encoded by COMT or LRRC51 or TOMT. PMID 9380738, 11559542, 9380738, 11559542, 11559542, 9380738, 9380738, 11559542.
- 2-hydroxyestradiol-17beta + SAM <-> 2-methoxyestradiol-17beta + H+ + SAH in the cytosol. MAR02045 (EC 2.1.1.6), encoded by COMT or LRRC51 or TOMT. PMID 11559542.
- 17beta-estradiol-2,3-semiquinone + 2 H2O <-> 2-hydroxyestradiol-17beta + H+ + H2O2 in the cytosol. MAR02099 (EC 1.11.1.7, 1.11.1.8, 1.11.2.2), encoded by MPO or TPO or PRDX6 or EPX or LPO.
- estradiol-17beta + H+ + NADPH + O2 -> 4-hydroxy-17beta-estradiol + H2O + NADP+ in the cytosol. MAR02046 (EC 1.14.13.67), encoded by CYP3A4. PMID 1449532, 9380738, 9380738, 1449532, 1449532, 9380738, 9380738, 1449532. Closed in the default model.
- 4-hydroxy-17beta-estradiol + SAM <-> 4-methoxy-17beta-estradiol + H+ + SAH in the cytosol. MAR02048 (EC 2.1.1.6), encoded by COMT or LRRC51 or TOMT. PMID 9380738, 11559542, 11559542, 11559542, 11559542, 9380738, 9380738, 9380738.
- 17beta-estradiol-3,4-semiquinone + 2 H2O <-> 4-hydroxy-17beta-estradiol + H2O2 in the cytosol. MAR02088 (EC 1.11.1.7, 1.11.1.8, 1.11.2.2), encoded by MPO or TPO or PRDX6 or EPX or LPO.
- 4-androstene-3,17-dione + 2 H+ + O2 -> 19-hydroxyandrostenedione + H2O in the cytosol. MAR02032 (EC 1.14.14.1), encoded by CYP3A43 or CYP2D6 or CYP3A5 or CYP2C18 or CYP2E1 or CYP2J2 or CYP19A1 or CYP1B1 or CYP2C9 or CYP2C8 or CYP1A1 or CYP1A2 or CYP4B1 or CYP2U1 or CYP3A4 or CYP3A7 or CYP2C19 or CYP2S1 or CYP4F11 or CYP4Z1 or CYP4F12 or CYP4X1 or CYP4F8 or CYP2B6 or CYP2F1 or CYP2A13 or CYP2A7 or CYP2A6 or CYP3A7-CYP3A51P.
- 19-hydroxyandrostenedione + 2 H+ + O2 -> 19-oxoandrostenedione + 2 H2O in the cytosol. MAR02033 (EC 1.14.14.1), encoded by CYP3A43 or CYP2D6 or CYP3A5 or CYP2C18 or CYP2E1 or CYP2J2 or CYP19A1 or CYP1B1 or CYP2C9 or CYP2C8 or CYP1A1 or CYP1A2 or CYP4B1 or CYP2U1 or CYP3A4 or CYP3A7 or CYP2C19 or CYP2S1 or CYP4F11 or CYP4Z1 or CYP4F12 or CYP4X1 or CYP4F8 or CYP2B6 or CYP2F1 or CYP2A13 or CYP2A7 or CYP2A6 or CYP3A7-CYP3A51P.
- 19-oxoandrostenedione + NADPH + O2 -> estrone + formate + H2O + NADP+ in the cytosol. MAR02034 (EC 1.14.14.1), encoded by CYP3A43 or CYP2D6 or CYP3A5 or CYP2C18 or CYP2E1 or CYP2J2 or CYP19A1 or CYP1B1 or CYP2C9 or CYP2C8 or CYP1A1 or CYP1A2 or CYP4B1 or CYP2U1 or CYP3A4 or CYP3A7 or CYP2C19 or CYP2S1 or CYP4F11 or CYP4Z1 or CYP4F12 or CYP4X1 or CYP4F8 or CYP2B6 or CYP2F1 or CYP2A13 or CYP2A7 or CYP2A6 or CYP3A7-CYP3A51P.
- estrone + H+ + NADPH -> estradiol-17beta + NADP+ in the cytosol. MAR02036 (EC 1.1.1.62), encoded by HSD17B6 or HSD17B2 or HSD17B1 or HSD17B7 or HSD17B12 or HSD17B11 or HSD17B8. PMID 19027824. Closed in the default model.
- estrone + PAPS -> estrone 3-sulfate + H+ + PAP in the cytosol. MAR02037 (EC 2.8.2.4), encoded by SULT1E1 or SULT1A1 or SULT1A3. Closed in the default model.
- estrone 3-sulfate + H2O -> estrone + H+ + sulfate in the cytosol. MAR02038 (EC 3.1.6.1, 3.1.6.2), encoded by ARSD or STS or ARSL.
- estrone + H+ + NADPH + O2 -> 4-hydroxyestrone + H2O + NADP+ in the cytosol. MAR02049 (EC 1.14.13.67), encoded by CYP3A4. PMID 9380738, 1449532, 9380738, 9380738, 9380738, 1449532, 1449532, 1449532.
- 4-hydroxyestrone + SAM <-> 4-methoxyestrone + H+ + SAH in the cytosol. MAR02052 (EC 2.1.1.6), encoded by COMT or LRRC51 or TOMT. PMID 9380738, 11559542, 11559542, 11559542, 9380738, 11559542, 9380738, 9380738.
- 4-hydroxyestrone + H+ + H2O2 <-> estrone-3,4-semiquinone + 2 H2O in the cytosol. MAR02076 (EC 1.11.1.7, 1.11.1.8, 1.11.2.2), encoded by MPO or TPO or PRDX6 or EPX or LPO.
- estrone-3,4-semiquinone + O2 -> estrone-3,4-quinone + H+ + O2- in the cytosol. MAR02079, no gene assigned. PMID 9380738, 9380738, 9380738.
- 4-hydroxyestrone-2-S-glutathione <-> estrone-3,4-quinone + GSH in the cytosol. MAR02083 (EC 2.5.1.18), encoded by MGST1 or GSTO2 or GSTP1 or MGST2 or GSTT2 or GSTZ1 or GSTT2B or GSTM1 or GSTM5 or GSTM3 or MGST3 or GSTO1 or HPGDS or GSTM4 or GSTA4 or GSTA3 or GSTA5 or GSTK1 or GSTM2 or GSTA1 or GSTA2. PMID 9380738, 12119004, 12119004, 12119004, 9380738, 12119004, 9380738, 9380738.
- 2-hydroxyestrone-1-S-glutathione <-> estrone-2,3-quinone + GSH in the cytosol. MAR02068 (EC 2.5.1.18), encoded by MGST1 or GSTO2 or GSTP1 or MGST2 or GSTT2 or GSTZ1 or GSTT2B or GSTM1 or GSTM5 or GSTM3 or MGST3 or GSTO1 or HPGDS or GSTM4 or GSTA4 or GSTA3 or GSTA5 or GSTK1 or GSTM2 or GSTA1 or GSTA2. PMID 9380738, 12119004, 12119004, 12119004, 12119004, 9380738, 9380738, 9380738.
- 2-hydroxyestrone-4-S-glutathione <-> estrone-2,3-quinone + GSH in the cytosol. MAR02072 (EC 2.5.1.18), encoded by MGST1 or GSTO2 or GSTP1 or MGST2 or GSTT2 or GSTZ1 or GSTT2B or GSTM1 or GSTM5 or GSTM3 or MGST3 or GSTO1 or HPGDS or GSTM4 or GSTA4 or GSTA3 or GSTA5 or GSTK1 or GSTM2 or GSTA1 or GSTA2. PMID 9380738.
- 17beta-estradiol-3,4-quinone + GSH <-> 4-hydroxy-17beta-estradiol-2-S-glutathione in the cytosol. MAR02095 (EC 2.5.1.18), encoded by MGST1 or GSTO2 or GSTP1 or MGST2 or GSTT2 or GSTZ1 or GSTT2B or GSTM1 or GSTM5 or GSTM3 or MGST3 or GSTO1 or HPGDS or GSTM4 or GSTA4 or GSTA3 or GSTA5 or GSTK1 or GSTM2 or GSTA1 or GSTA2. PMID 12119004, 9380738, 9380738, 12119004, 9380738, 12119004, 9380738, 12119004.
- 17beta-estradiol-2,3-quinone + GSH <-> 2-hydroxy-17beta-estradiol-4-S-glutathione in the cytosol. MAR02106 (EC 2.5.1.18), encoded by MGST1 or GSTO2 or GSTP1 or MGST2 or GSTT2 or GSTZ1 or GSTT2B or GSTM1 or GSTM5 or GSTM3 or MGST3 or GSTO1 or HPGDS or GSTM4 or GSTA4 or GSTA3 or GSTA5 or GSTK1 or GSTM2 or GSTA1 or GSTA2. PMID 9705753.
- 17beta-estradiol-2,3-quinone + GSH <-> 2-hydroxy-17beta-estradiol-1-S-glutathione in the cytosol. MAR02110 (EC 2.5.1.18), encoded by MGST1 or GSTO2 or GSTP1 or MGST2 or GSTT2 or GSTZ1 or GSTT2B or GSTM1 or GSTM5 or GSTM3 or MGST3 or GSTO1 or HPGDS or GSTM4 or GSTA4 or GSTA3 or GSTA5 or GSTK1 or GSTM2 or GSTA1 or GSTA2. PMID 9380738.
- estrone + H+ + NADPH + O2 -> 16alpha-hydroxyestrone + H2O + NADP+ in the cytosol. MAR02053 (EC 1.14.14.1), encoded by CYP3A43 or CYP2D6 or CYP3A5 or CYP2C18 or CYP2E1 or CYP2J2 or CYP19A1 or CYP1B1 or CYP2C9 or CYP2C8 or CYP1A1 or CYP1A2 or CYP4B1 or CYP2U1 or CYP3A4 or CYP3A7 or CYP2C19 or CYP2S1 or CYP4F11 or CYP4Z1 or CYP4F12 or CYP4X1 or CYP4F8 or CYP2B6 or CYP2F1 or CYP2A13 or CYP2A7 or CYP2A6. PMID 12038704, 10337002. Closed in the default model.
- estrone + H+ + NADPH + O2 -> 2-hydroxyestrone + H2O + NADP+ in the cytosol. MAR02055 (EC 1.14.13.67), encoded by CYP3A4. PMID 9380738, 1449532, 9380738, 1449532, 9380738, 1449532, 9380738, 1449532.
- 2-hydroxyestrone + SAM <-> 2-methoxyestrone + H+ + SAH in the cytosol. MAR02058 (EC 2.1.1.6), encoded by COMT or LRRC51 or TOMT. PMID 11559542, 9380738, 11559542, 9380738, 9380738, 11559542, 11559542, 9380738.
- 2-hydroxy-3-methoxyestrone + H+ + SAH <-> 2-hydroxyestrone + SAM in the cytosol. MAR02060 (EC 2.1.1.6), encoded by COMT or LRRC51 or TOMT. PMID 9380738, 9380738, 11559542, 11559542, 9380738, 9380738, 11559542, 11559542.
- 2-hydroxyestrone + H+ + H2O2 <-> estrone-2,3-semiquinone + 2 H2O in the cytosol. MAR02061 (EC 1.11.1.7, 1.11.1.8, 1.11.2.2), encoded by MPO or TPO or PRDX6 or EPX or LPO.
- estrone-2,3-semiquinone + O2 -> estrone-2,3-quinone + H+ + O2- in the cytosol. MAR02064, no gene assigned. PMID 9380738, 9380738, 9380738.
- estradiol-17beta + H+ + NADPH + O2 -> 2-hydroxyestradiol-17beta + H2O + NADP+ in the endoplasmic reticulum. MAR02043 (EC 1.14.14.1), encoded by CYP3A43 or CYP2D6 or CYP3A5 or CYP2C18 or CYP2E1 or CYP2J2 or CYP19A1 or CYP1B1 or CYP2C9 or CYP2C8 or CYP1A1 or CYP1A2 or CYP4B1 or CYP2U1 or CYP3A4 or CYP3A7 or CYP2C19 or CYP2S1 or CYP4F11 or CYP4Z1 or CYP4F12 or CYP4X1 or CYP4F8 or CYP2B6 or CYP2F1 or CYP2A13 or CYP2A7 or CYP2A6. PMID 9380738.
- estradiol-17beta + H+ + NADPH + O2 -> 4-hydroxy-17beta-estradiol + H2O + NADP+ in the endoplasmic reticulum. MAR02047 (EC 1.14.13.67), encoded by CYP3A4. PMID 1449532, 9380738, 9380738, 1449532, 1449532, 9380738, 9380738, 1449532. Closed in the default model.
- estrone + H+ + NADPH + O2 -> 4-hydroxyestrone + H2O + NADP+ in the endoplasmic reticulum. MAR02051 (EC 1.14.13.67), encoded by CYP3A4. PMID 9380738, 1449532, 9380738, 9380738, 9380738, 1449532, 1449532, 1449532.
- 4-hydroxyestrone + H+ + H2O2 <-> estrone-3,4-semiquinone + 2 H2O in the endoplasmic reticulum. MAR02078 (EC 1.11.1.7, 1.11.1.8, 1.11.2.2), encoded by MPO or TPO or PRDX6 or EPX or LPO.
- estrone + H+ + NADPH + O2 -> 16alpha-hydroxyestrone + H2O + NADP+ in the endoplasmic reticulum. MAR02054 (EC 1.14.14.1), encoded by CYP3A43 or CYP2D6 or CYP3A5 or CYP2C18 or CYP2E1 or CYP2J2 or CYP19A1 or CYP1B1 or CYP2C9 or CYP2C8 or CYP1A1 or CYP1A2 or CYP4B1 or CYP2U1 or CYP3A4 or CYP3A7 or CYP2C19 or CYP2S1 or CYP4F11 or CYP4Z1 or CYP4F12 or CYP4X1 or CYP4F8 or CYP2B6 or CYP2F1 or CYP2A13 or CYP2A7 or CYP2A6. PMID 12038704, 10337002.
- estrone + H+ + NADPH + O2 -> 2-hydroxyestrone + H2O + NADP+ in the endoplasmic reticulum. MAR02057 (EC 1.14.13.67), encoded by CYP3A4. PMID 9380738, 1449532, 9380738, 1449532, 9380738, 1449532, 9380738, 1449532.
- 2-hydroxyestrone + SAM <-> 2-methoxyestrone + H+ + SAH in the endoplasmic reticulum. MAR02059 (EC 2.1.1.6), encoded by COMT or LRRC51 or TOMT. PMID 11559542, 9380738, 11559542, 9380738, 9380738, 11559542, 11559542, 9380738.
- 2-hydroxyestrone + H+ + H2O2 <-> estrone-2,3-semiquinone + 2 H2O in the endoplasmic reticulum. MAR02063 (EC 1.11.1.7, 1.11.1.8, 1.11.2.2), encoded by MPO or TPO or PRDX6 or EPX or LPO.
- 2-hydroxyestrone-1-S-glutathione <-> estrone-2,3-quinone + GSH in the mitochondria. MAR02069 (EC 2.5.1.18), encoded by MGST1 or GSTO2 or GSTP1 or MGST2 or GSTT2 or GSTZ1 or GSTT2B or GSTM1 or GSTM5 or GSTM3 or MGST3 or GSTO1 or HPGDS or GSTM4 or GSTA4 or GSTA3 or GSTA5 or GSTK1 or GSTM2 or GSTA1 or GSTA2. PMID 9380738, 12119004, 12119004, 12119004, 12119004, 9380738, 9380738, 9380738.
- 2-hydroxyestrone-4-S-glutathione <-> estrone-2,3-quinone + GSH in the mitochondria. MAR02073 (EC 2.5.1.18), encoded by MGST1 or GSTO2 or GSTP1 or MGST2 or GSTT2 or GSTZ1 or GSTT2B or GSTM1 or GSTM5 or GSTM3 or MGST3 or GSTO1 or HPGDS or GSTM4 or GSTA4 or GSTA3 or GSTA5 or GSTK1 or GSTM2 or GSTA1 or GSTA2. PMID 9380738.
- 4-hydroxyestrone-2-S-glutathione <-> estrone-3,4-quinone + GSH in the mitochondria. MAR02084 (EC 2.5.1.18), encoded by MGST1 or GSTO2 or GSTP1 or MGST2 or GSTT2 or GSTZ1 or GSTT2B or GSTM1 or GSTM5 or GSTM3 or MGST3 or GSTO1 or HPGDS or GSTM4 or GSTA4 or GSTA3 or GSTA5 or GSTK1 or GSTM2 or GSTA1 or GSTA2. PMID 9380738, 12119004, 12119004, 12119004, 9380738, 12119004, 9380738, 9380738.
- 17beta-estradiol-3,4-quinone + GSH <-> 4-hydroxy-17beta-estradiol-2-S-glutathione in the mitochondria. MAR02096 (EC 2.5.1.18), encoded by MGST1 or GSTO2 or GSTP1 or MGST2 or GSTT2 or GSTZ1 or GSTT2B or GSTM1 or GSTM5 or GSTM3 or MGST3 or GSTO1 or HPGDS or GSTM4 or GSTA4 or GSTA3 or GSTA5 or GSTK1 or GSTM2 or GSTA1 or GSTA2. PMID 12119004, 9380738, 9380738, 12119004, 9380738, 12119004, 9380738, 12119004.
- 17beta-estradiol-2,3-quinone + GSH <-> 2-hydroxy-17beta-estradiol-4-S-glutathione in the mitochondria. MAR02107 (EC 2.5.1.18), encoded by MGST1 or GSTO2 or GSTP1 or MGST2 or GSTT2 or GSTZ1 or GSTT2B or GSTM1 or GSTM5 or GSTM3 or MGST3 or GSTO1 or HPGDS or GSTM4 or GSTA4 or GSTA3 or GSTA5 or GSTK1 or GSTM2 or GSTA1 or GSTA2. PMID 9705753.
- 17beta-estradiol-2,3-quinone + GSH <-> 2-hydroxy-17beta-estradiol-1-S-glutathione in the mitochondria. MAR02111 (EC 2.5.1.18), encoded by MGST1 or GSTO2 or GSTP1 or MGST2 or GSTT2 or GSTZ1 or GSTT2B or GSTM1 or GSTM5 or GSTM3 or MGST3 or GSTO1 or HPGDS or GSTM4 or GSTA4 or GSTA3 or GSTA5 or GSTK1 or GSTM2 or GSTA1 or GSTA2. PMID 9380738.
- 2-hydroxyestrone-1-S-glutathione <-> estrone-2,3-quinone + GSH in the endoplasmic reticulum. MAR02070 (EC 2.5.1.18), encoded by MGST1 or GSTO2 or GSTP1 or MGST2 or GSTT2 or GSTZ1 or GSTT2B or GSTM1 or GSTM5 or GSTM3 or MGST3 or GSTO1 or HPGDS or GSTM4 or GSTA4 or GSTA3 or GSTA5 or GSTK1 or GSTM2 or GSTA1 or GSTA2. PMID 9380738, 12119004, 12119004, 12119004, 12119004, 9380738, 9380738, 9380738.
- 2-hydroxyestrone-4-S-glutathione <-> estrone-2,3-quinone + GSH in the endoplasmic reticulum. MAR02074 (EC 2.5.1.18), encoded by MGST1 or GSTO2 or GSTP1 or MGST2 or GSTT2 or GSTZ1 or GSTT2B or GSTM1 or GSTM5 or GSTM3 or MGST3 or GSTO1 or HPGDS or GSTM4 or GSTA4 or GSTA3 or GSTA5 or GSTK1 or GSTM2 or GSTA1 or GSTA2. PMID 9380738.
- 4-hydroxyestrone-2-S-glutathione <-> estrone-3,4-quinone + GSH in the endoplasmic reticulum. MAR02085 (EC 2.5.1.18), encoded by MGST1 or GSTO2 or GSTP1 or MGST2 or GSTT2 or GSTZ1 or GSTT2B or GSTM1 or GSTM5 or GSTM3 or MGST3 or GSTO1 or HPGDS or GSTM4 or GSTA4 or GSTA3 or GSTA5 or GSTK1 or GSTM2 or GSTA1 or GSTA2. PMID 9380738, 12119004, 12119004, 12119004, 9380738, 12119004, 9380738, 9380738.
- 17beta-estradiol-3,4-quinone + GSH <-> 4-hydroxy-17beta-estradiol-2-S-glutathione in the endoplasmic reticulum. MAR02097 (EC 2.5.1.18), encoded by MGST1 or GSTO2 or GSTP1 or MGST2 or GSTT2 or GSTZ1 or GSTT2B or GSTM1 or GSTM5 or GSTM3 or MGST3 or GSTO1 or HPGDS or GSTM4 or GSTA4 or GSTA3 or GSTA5 or GSTK1 or GSTM2 or GSTA1 or GSTA2. PMID 12119004, 9380738, 9380738, 12119004, 9380738, 12119004, 9380738, 12119004.
- 17beta-estradiol-2,3-quinone + GSH <-> 2-hydroxy-17beta-estradiol-4-S-glutathione in the endoplasmic reticulum. MAR02108 (EC 2.5.1.18), encoded by MGST1 or GSTO2 or GSTP1 or MGST2 or GSTT2 or GSTZ1 or GSTT2B or GSTM1 or GSTM5 or GSTM3 or MGST3 or GSTO1 or HPGDS or GSTM4 or GSTA4 or GSTA3 or GSTA5 or GSTK1 or GSTM2 or GSTA1 or GSTA2. PMID 9705753.
- 17beta-estradiol-2,3-quinone + GSH <-> 2-hydroxy-17beta-estradiol-1-S-glutathione in the endoplasmic reticulum. MAR02112 (EC 2.5.1.18), encoded by MGST1 or GSTO2 or GSTP1 or MGST2 or GSTT2 or GSTZ1 or GSTT2B or GSTM1 or GSTM5 or GSTM3 or MGST3 or GSTO1 or HPGDS or GSTM4 or GSTA4 or GSTA3 or GSTA5 or GSTK1 or GSTM2 or GSTA1 or GSTA2. PMID 9380738.
- 2-hydroxyestrone-1-S-glutathione <-> estrone-2,3-quinone + GSH in the peroxisome. MAR02071 (EC 2.5.1.18), encoded by MGST1 or GSTO2 or GSTP1 or MGST2 or GSTT2 or GSTZ1 or GSTT2B or GSTM1 or GSTM5 or GSTM3 or MGST3 or GSTO1 or HPGDS or GSTM4 or GSTA4 or GSTA3 or GSTA5 or GSTK1 or GSTM2 or GSTA1 or GSTA2. PMID 9380738, 12119004, 12119004, 12119004, 12119004, 9380738, 9380738, 9380738.
- 2-hydroxyestrone-4-S-glutathione <-> estrone-2,3-quinone + GSH in the peroxisome. MAR02075 (EC 2.5.1.18), encoded by MGST1 or GSTO2 or GSTP1 or MGST2 or GSTT2 or GSTZ1 or GSTT2B or GSTM1 or GSTM5 or GSTM3 or MGST3 or GSTO1 or HPGDS or GSTM4 or GSTA4 or GSTA3 or GSTA5 or GSTK1 or GSTM2 or GSTA1 or GSTA2. PMID 9380738.
- 4-hydroxyestrone-2-S-glutathione <-> estrone-3,4-quinone + GSH in the peroxisome. MAR02086 (EC 2.5.1.18), encoded by MGST1 or GSTO2 or GSTP1 or MGST2 or GSTT2 or GSTZ1 or GSTT2B or GSTM1 or GSTM5 or GSTM3 or MGST3 or GSTO1 or HPGDS or GSTM4 or GSTA4 or GSTA3 or GSTA5 or GSTK1 or GSTM2 or GSTA1 or GSTA2. PMID 9380738, 12119004, 12119004, 12119004, 9380738, 12119004, 9380738, 9380738.
- 17beta-estradiol-3,4-quinone + GSH <-> 4-hydroxy-17beta-estradiol-2-S-glutathione in the peroxisome. MAR02098 (EC 2.5.1.18), encoded by MGST1 or GSTO2 or GSTP1 or MGST2 or GSTT2 or GSTZ1 or GSTT2B or GSTM1 or GSTM5 or GSTM3 or MGST3 or GSTO1 or HPGDS or GSTM4 or GSTA4 or GSTA3 or GSTA5 or GSTK1 or GSTM2 or GSTA1 or GSTA2. PMID 12119004, 9380738, 9380738, 12119004, 9380738, 12119004, 9380738, 12119004.
- 17beta-estradiol-2,3-quinone + GSH <-> 2-hydroxy-17beta-estradiol-4-S-glutathione in the peroxisome. MAR02109 (EC 2.5.1.18), encoded by MGST1 or GSTO2 or GSTP1 or MGST2 or GSTT2 or GSTZ1 or GSTT2B or GSTM1 or GSTM5 or GSTM3 or MGST3 or GSTO1 or HPGDS or GSTM4 or GSTA4 or GSTA3 or GSTA5 or GSTK1 or GSTM2 or GSTA1 or GSTA2. PMID 9705753.
- 17beta-estradiol-2,3-quinone + GSH <-> 2-hydroxy-17beta-estradiol-1-S-glutathione in the peroxisome. MAR02113 (EC 2.5.1.18), encoded by MGST1 or GSTO2 or GSTP1 or MGST2 or GSTT2 or GSTZ1 or GSTT2B or GSTM1 or GSTM5 or GSTM3 or MGST3 or GSTO1 or HPGDS or GSTM4 or GSTA4 or GSTA3 or GSTA5 or GSTK1 or GSTM2 or GSTA1 or GSTA2. PMID 9380738.
- 17beta-estradiol-3,4-semiquinone + 2 H2O <-> 4-hydroxy-17beta-estradiol + H2O2 in the lysosome. MAR02089 (EC 1.11.1.7, 1.11.1.8, 1.11.2.2), encoded by MPO or TPO or PRDX6 or EPX or LPO.
- 17beta-estradiol-3,4-semiquinone + O2 -> 17beta-estradiol-3,4-quinone + O2- in the cytosol. MAR02091, no gene assigned. PMID 9380738, 9380738, 9380738.
- 17beta-estradiol-2,3-semiquinone + 2 H2O <-> 2-hydroxyestradiol-17beta + H+ + H2O2 in the lysosome. MAR02100 (EC 1.11.1.7, 1.11.1.8, 1.11.2.2), encoded by MPO or TPO or PRDX6 or EPX or LPO.
- 17beta-estradiol-2,3-semiquinone + O2 -> 17beta-estradiol-2,3-quinone + H+ + O2- in the cytosol. MAR02102, no gene assigned. PMID 9380738, 9380738, 9380738.

Genes: CYP3A43, CYP2D6, CYP3A5, CYP2C18, CYP2E1, CYP2J2, CYP19A1, CYP1B1, CYP2C9, CYP2C8, CYP1A1, CYP1A2, CYP4B1, CYP2U1, CYP3A4, CYP3A7, CYP2C19, CYP2S1, CYP4F11, CYP4Z1, CYP4F12, CYP4X1, CYP4F8, CYP2B6, CYP2F1, CYP2A13, CYP2A7, CYP2A6, CYP3A7-CYP3A51P, HSD17B6, HSD17B2, HSD17B1, HSD17B7, HSD17B12, HSD17B11, HSD17B8, SULT1E1, SULT1A1, SULT1A3, ARSD, STS, ARSL, COMT, LRRC51, TOMT, MPO, TPO, PRDX6, EPX, LPO, MGST1, GSTO2, GSTP1, MGST2, GSTT2, GSTZ1, GSTT2B, GSTM1, GSTM5, GSTM3, MGST3, GSTO1, HPGDS, GSTM4, GSTA4, GSTA3, GSTA5, GSTK1, GSTM2, GSTA1, GSTA2

Subsystem: Estrogen metabolism